Brevundimonas-naejangsanensis (paromita98/RECONSTRUCTION-OF-GENOME-SCALE-METABOLIC-MODEL): glucosinolate biosynthesis from trihomomethionine
Organism: Brevundimonas naejangsanensis
7 reactions and 6 genes.

1. L-Cysteine hydrogen-sulfide-lyase (deaminating; pyruvate-forming), EC 4.4.1.1, 4.2.1.15
   H2O + L-Cysteine → H+ + Pyruvate + NH3 + H2S  (cytosol)
   Genes: NZ_CP032707_1_117154_118422 or NZ_CP032707_1_2207085_2208209 or NZ_CP032707_1_2831237_2832364 or NZ_CP032707_1_457311_458441 or NZ_CP032707_1_954593_955837

2. L-Cystine L-Cysteine-lyase (deaminating), EC 4.4.1.1, 4.2.1.15
   H2O + L-Cystine ⇌ Pyruvate + NH3 + Thiocysteine  (cytosol)
   Genes: NZ_CP032707_1_117154_118422 or NZ_CP032707_1_2207085_2208209 or NZ_CP032707_1_2831237_2832364 or NZ_CP032707_1_457311_458441 or NZ_CP032707_1_954593_955837

3. Cystathionine L-homocysteine-lyase (deaminating), EC 4.4.1.13, 4.4.1.6, 4.4.1.8
   H2O + Cystathionine → Pyruvate + NH3 + Homocysteine  (cytosol)
   Genes: NZ_CP032707_1_2831285_2832376

4. Selenocystathionine L-homocysteine-lyase (deaminating), EC 4.4.1.13, 4.4.1.6, 4.4.1.8
   H2O + Selenocystathionine → Pyruvate + NH3 + Selenohomocysteine  (cytosol)
   Genes: NZ_CP032707_1_2831285_2832376

5. S-Alkyl-L-cysteine alkylthiol-lyase (deaminating), EC 4.4.1.13, 4.4.1.6, 4.4.1.8
   H2O + H+ + S-Alkyl-L-cysteine → Pyruvate + NH3 + Alkyl thiol  (cytosol)
   Genes: NZ_CP032707_1_2831285_2832376

6. RS-CH2-CH(NH3+)COO- thiol-lyase (deaminating), EC 4.4.1.13, 4.4.1.6, 4.4.1.8
   H2O + H+ + S-Aryl-L-cysteine → Pyruvate + NH3 + RSH  (cytosol)
   Genes: NZ_CP032707_1_2831285_2832376

7. L-cystathionine L-homocysteine-lyase (deaminating; pyruvate-forming), EC 4.4.1.13, 4.4.1.6, 4.4.1.8
   H2O + (2R)-2-azaniumyl-4-{[(2R)-2-azaniumyl-2-carboxylatoethyl]sulfanyl}butanoate → Pyruvate + NH3 + Homocysteine  (cytosol)
   Genes: NZ_CP032707_1_2831285_2832376